A KEGG organism pathway
Organism: Phalacrocorax aristotelis (European shag) (Eukaryotes > Animals > Birds > other Neoaves)
The steps and any description are KEGG's general ones. This genome's genes are matched to them by orthology.
Only part of this genome's gene assignments is listed here. (part 2 of 2)

[Further reactions]
Phosphatidate <=> 1-Acyl-sn-glycerol 3-phosphate. Phosphatidate + CoA <=> 1-Acyl-sn-glycerol 3-phosphate + Acyl-CoA (R02241, EC 2.3.1.51). Catalysed by lysophosphatidate acyltransferase: AGPAT2 (142065726), AGPAT1 (142067917); lysocardiolipin and lysophospholipid acyltransferase: LCLAT1 (142055150); lysophosphatidic acid acyltransferase / lysophosphatidylinositol acyltransferase: AGPAT4 (142054881), AGPAT3 (142059730); lysophosphatidiate acyltransferase: AGPAT5 (142054412).
1,2-Diacyl-sn-glycerol <=> Phosphatidate. ATP + 1,2-Diacyl-sn-glycerol <=> ADP + Phosphatidate (R02240, EC 2.7.1.107). Catalysed by diacylglycerol kinase (ATP): DGKA (142048649), DGKQ (142050139), DGKB (142052609), DGKH (142054830), DGKD (142059985), 142060068, DGKZ (142062697), 142063082, DGKE (142065513), DGKI (142067908).
Links Triacylglycerol and 1,2-Diacyl-sn-glycerol. Triacylglycerol + CoA <=> 1,2-Diacyl-sn-glycerol + Acyl-CoA (R02251, EC 2.3.1.20). Catalysed by diacylglycerol O-acyltransferase 1: DGAT1 (142053756); diacylglycerol O-acyltransferase 2: 142063160, DGAT2 (142065899).
Phosphatidylcholine <=> (9Z,12Z,15Z)-Octadecatrienoic acid. Phosphatidylcholine + H2O <=> 1-Acyl-sn-glycero-3-phosphocholine + (9Z,12Z,15Z)-Octadecatrienoic acid (R07859, EC 3.1.1.4). Catalysed by secretory phospholipase A2: PLA2G12A (142056216), 142062619, 142063051, PLA2G12B (142064394), PLA2G1B (142064977), PLA2G3 (142064992), PROCA1 (142066024), 142066447, 142066448, 142066643; phospholipase B1, membrane-associated: PLB1 (142055316); cytosolic phospholipase A2: 142062741; calcium-independent phospholipase A2: PLA2G6 (142049415).
Phosphatidylethanolamine <=> 1,2-Diacyl-sn-glycerol. Phosphatidylethanolamine + H2O <=> 1,2-Diacyl-sn-glycerol + Ethanolamine phosphate (R02052, EC 3.1.4.62). Catalysed by sphingomyelin synthase / ceramide phosphoethanolamine synthase / phosphatidylethanolamine phospholipase C: SGMS2 (142056229), SGMS1 (142064508); ceramide phosphoethanolamine synthase / phosphatidylethanolamine phospholipase C: SAMD8 (142064462).
Phosphatidylethanolamine <=> 1,2-Diacyl-sn-glycerol. CDP-ethanolamine + 1,2-Diacyl-sn-glycerol <=> CMP + Phosphatidylethanolamine (R02057, EC 2.7.8.1). Catalysed by ethanolaminephosphotransferase: 142053383, SELENOI (142054184); choline/ethanolamine phosphotransferase: CEPT1 (142067241).
Phosphatidylserine <=> Phosphatidylethanolamine. Phosphatidylethanolamine + L-Serine <=> Phosphatidylserine + Ethanolamine (R07376, EC 2.7.8.29). Catalysed by phosphatidylserine synthase 2: PTDSS2 (142058136).
ADP <=> ATP. ATP + NDP <=> ADP + Nucleoside triphosphate (R00331, EC 2.7.4.6). Catalysed by nucleoside-diphosphate kinase: NME6 (142051985), NME7 (142062832), NME4 (142062863), NME3 (142062864), NME1 (142065101).
L-Ornithine <=> L-Glutamate 5-semialdehyde. L-Ornithine + 2-Oxoglutarate <=> L-Glutamate 5-semialdehyde + L-Glutamate (R00667, EC 2.6.1.13). Catalysed by ornithine--oxo-acid transaminase: OAT (142063645).
L-Glutamate 5-semialdehyde <=> L-Glutamyl 5-phosphate. L-Glutamate 5-semialdehyde + Orthophosphate + NADP+ <=> L-Glutamyl 5-phosphate + NADPH + H+ (R03313, EC 1.2.1.41). Catalysed by delta-1-pyrroline-5-carboxylate synthetase: ALDH18A1.
L-Ornithine <=> Putrescine. L-Ornithine <=> Putrescine + CO2 (R00670, EC 4.1.1.17). Catalysed by ornithine decarboxylase: ODC1 (142054356).
N-Methylputrescine <=> 1-Methylpyrrolinium. N-Methylputrescine + Oxygen + H+ <=> 1-Methylpyrrolinium + Hydrogen peroxide + Ammonia (R04027, EC 1.4.3.21). Catalysed by primary-amine oxidase: 142068075.
sn-Glycerol 3-phosphate <=> Glycerone phosphate. sn-Glycerol 3-phosphate + NAD+ <=> Glycerone phosphate + NADH + H+ (R00842, EC 1.1.1.8). Catalysed by glycerol-3-phosphate dehydrogenase (NAD+): GPD1 (142048732), GPD1L (142052744), 142057272.
sn-Glycerol 3-phosphate <=> Glycerone phosphate. sn-Glycerol 3-phosphate + FAD <=> Glycerone phosphate + FADH2 (R00848, EC 1.1.5.3). Catalysed by glycerol-3-phosphate dehydrogenase: GPD2 (142057173).
sn-Glycerol 3-phosphate <=> 1-Acyl-sn-glycerol 3-phosphate. sn-Glycerol 3-phosphate + Acyl-CoA <=> 1-Acyl-sn-glycerol 3-phosphate + CoA (R00851, EC 2.3.1.15). Catalysed by glycerol-3-phosphate O-acyltransferase 1/2: GPAM (142063620), 142068175.
3,4-Dihydroxy-5-polyprenylbenzoate <=> 3-Methoxy-4-hydroxy-5-polyprenylbenzoate. 3,4-Dihydroxy-5-polyprenylbenzoate + S-Adenosyl-L-methionine <=> 3-Methoxy-4-hydroxy-5-polyprenylbenzoate + S-Adenosyl-L-homocysteine (R08771, EC 2.1.1.114). Catalysed by polyprenyldihydroxybenzoate methyltransferase / 3-demethylubiquinol 3-O-methyltransferase: COQ3 (142054586).
3-Methoxy-4-hydroxy-5-polyprenylbenzoate <=> 2-Polyprenyl-6-methoxyphenol. 3-Methoxy-4-hydroxy-5-polyprenylbenzoate <=> 2-Polyprenyl-6-methoxyphenol + CO2 (R08772, EC 4.1.1.130). Catalysed by 4-hydroxy-3-methoxy-5-polyprenylbenzoate decarboxylase: COQ4 (142065892).
2-Polyprenyl-3-methyl-5-hydroxy-6-methoxy-1,4-benzoquinone <=> Ubiquinone. 2-Polyprenyl-3-methyl-5-hydroxy-6-methoxy-1,4-benzoquinone + S-Adenosyl-L-methionine <=> Ubiquinone + S-Adenosyl-L-homocysteine (R08781, EC 2.1.1.64). Catalysed by polyprenyldihydroxybenzoate methyltransferase / 3-demethylubiquinol 3-O-methyltransferase: COQ3.
2-Polyprenyl-3-methyl-6-methoxy-1,4-benzoquinone <=> 2-Polyprenyl-3-methyl-5-hydroxy-6-methoxy-1,4-benzoquinone. 2-Polyprenyl-3-methyl-6-methoxy-1,4-benzoquinone + NADH + Oxygen <=> 2-Polyprenyl-3-methyl-5-hydroxy-6-methoxy-1,4-benzoquinone + NAD+ + H2O (R13408, EC 1.14.13.253). Catalysed by 3-demethoxyubiquinone 3-hydroxylase (NADH): COQ7 (142062575).
D-Fructose 6-phosphate <=> D-Fructose 1,6-bisphosphate. ATP + D-Fructose 6-phosphate <=> ADP + D-Fructose 1,6-bisphosphate (R00756, EC 2.7.1.11). Catalysed by 6-phosphofructokinase 1: PFKM (142048687), PFKP (142052410), PFKL (142060026).
D-Fructose 1,6-bisphosphate <=> Glycerone phosphate + D-Glyceraldehyde 3-phosphate (R01068, EC 4.1.2.13). Catalysed by fructose-bisphosphate aldolase, class I: ALDOC (142066075).
D-Glyceraldehyde 3-phosphate <=> Glycerone phosphate (R01015, EC 5.3.1.1). Catalysed by triosephosphate isomerase (TIM): TPI1 (142064510).
D-Glyceraldehyde 3-phosphate <=> 3-Phospho-D-glyceroyl phosphate. D-Glyceraldehyde 3-phosphate + Orthophosphate + NAD+ <=> 3-Phospho-D-glyceroyl phosphate + NADH + H+ (R01061, EC 1.2.1.12). Catalysed by glyceraldehyde 3-phosphate dehydrogenase (phosphorylating): GAPDH (142063945).
D-Glyceraldehyde 3-phosphate + D-Fructose 6-phosphate <=> D-Erythrose 4-phosphate + D-Xylulose 5-phosphate. D-Fructose 6-phosphate + D-Glyceraldehyde 3-phosphate <=> D-Erythrose 4-phosphate + D-Xylulose 5-phosphate (R01067, EC 2.2.1.1). Catalysed by transketolase: TKT (142058641).
D-Glyceraldehyde 3-phosphate + Sedoheptulose 7-phosphate <=> D-Xylulose 5-phosphate + D-Ribose 5-phosphate. Sedoheptulose 7-phosphate + D-Glyceraldehyde 3-phosphate <=> D-Ribose 5-phosphate + D-Xylulose 5-phosphate (R01641, EC 2.2.1.1). Catalysed by transketolase: TKT.
D-Ribose 5-phosphate <=> 5-Phospho-alpha-D-ribose 1-diphosphate. ATP + D-Ribose 5-phosphate <=> AMP + 5-Phospho-alpha-D-ribose 1-diphosphate (R01049, EC 2.7.6.1). Catalysed by ribose-phosphate pyrophosphokinase: PRPS2 (142058383), 142063343.
D-Ribose 5-phosphate <=> D-Ribulose 5-phosphate (R01056, EC 5.3.1.6). Catalysed by ribose 5-phosphate isomerase A: RPIA (142056769).
D-Glyceraldehyde 3-phosphate + Sedoheptulose 7-phosphate <=> D-Erythrose 4-phosphate + D-Fructose 6-phosphate. Sedoheptulose 7-phosphate + D-Glyceraldehyde 3-phosphate <=> D-Erythrose 4-phosphate + D-Fructose 6-phosphate (R08575, EC 2.2.1.2). Catalysed by transaldolase: TALDO1 (142058065).
D-Fructose 6-phosphate <=> D-Fructose 1,6-bisphosphate. D-Fructose 1,6-bisphosphate + H2O <=> D-Fructose 6-phosphate + Orthophosphate (R00762, EC 3.1.3.11). Catalysed by fructose-1,6-bisphosphatase I: 142050624, 142050625.
L-2-Aminoadipate <=> 2-Oxoadipate. L-2-Aminoadipate + 2-Oxoglutarate <=> 2-Oxoadipate + L-Glutamate (R01939, EC 2.6.1.39). Catalysed by kynurenine/2-aminoadipate aminotransferase: AADAT (142056402).
2-Oxoadipate <=> Glutaryl-CoA. 2-Oxoadipate + CoA + NAD+ <=> Glutaryl-CoA + CO2 + NADH + H+ (R01933, EC 1.2.1.-). Catalysed by dihydrolipoyl dehydrogenase: DLD; 2-oxoglutarate dehydrogenase E2 component (dihydrolipoamide succinyltransferase): DLST; 2-oxoadipate dehydrogenase E1 component: DHTKD1 (142051894).
Glutaryl-CoA <=> Crotonoyl-CoA. Glutaryl-CoA + Electron-transferring flavoprotein <=> Crotonoyl-CoA + Reduced electron-transferring flavoprotein + CO2 (R02488, EC 1.3.8.6). Catalysed by glutaryl-CoA dehydrogenase: GCDH (142048854).
L-2-Aminoadipate 6-semialdehyde <=> N6-(L-1,3-Dicarboxypropyl)-L-lysine. N6-(L-1,3-Dicarboxypropyl)-L-lysine + NAD+ + H2O <=> L-Glutamate + L-2-Aminoadipate 6-semialdehyde + NADH + H+ (R02313, EC 1.5.1.9). Catalysed by alpha-aminoadipic semialdehyde synthase: AASS (142051739).
N6-(L-1,3-Dicarboxypropyl)-L-lysine <=> L-Lysine. N6-(L-1,3-Dicarboxypropyl)-L-lysine + NADP+ + H2O <=> L-Lysine + 2-Oxoglutarate + NADPH + H+ (R00716, EC 1.5.1.8). Catalysed by alpha-aminoadipic semialdehyde synthase: AASS.
L-2-Aminoadipate <=> L-2-Aminoadipate 6-semialdehyde. L-2-Aminoadipate 6-semialdehyde + NAD+ + H2O <=> L-2-Aminoadipate + NADH + H+ (R03102, EC 1.2.1.31). Catalysed by aldehyde dehydrogenase family 7 member A1: ALDH7A1.
L-2-Aminoadipate <=> L-2-Aminoadipate 6-semialdehyde. L-2-Aminoadipate 6-semialdehyde + NADP+ + H2O <=> L-2-Aminoadipate + NADPH + H+ (R03103, EC 1.2.1.31). Catalysed by aldehyde dehydrogenase family 7 member A1: ALDH7A1.
Cephalosporin C <=> (7R)-7-(5-Carboxy-5-oxopentanoyl)aminocephalosporinate. Cephalosporin C + H2O + Oxygen <=> (7R)-7-(5-Carboxy-5-oxopentanoyl)aminocephalosporinate + Ammonia + Hydrogen peroxide (R07400, EC 1.4.3.3). Catalysed by D-amino-acid oxidase: DAO (142064654).
S-Adenosyl-L-methionine <=> S-Adenosylmethioninamine. S-Adenosyl-L-methionine + H+ <=> S-Adenosylmethioninamine + CO2 (R00178, EC 4.1.1.50). Catalysed by S-adenosylmethionine decarboxylase: AMD1 (142054644).
L-Arginine <=> Urea + L-Ornithine. L-Arginine + H2O <=> L-Ornithine + Urea (R00551, EC 3.5.3.1). Catalysed by arginase: ARG2 (142061757).
L-Arginine <=> L-Citrulline. 2 L-Arginine + 4 Oxygen + 3 NADPH + 3 H+ <=> 2 Nitric oxide + 2 L-Citrulline + 3 NADP+ + 4 H2O (R00557, EC 1.14.13.39). Catalysed by nitric-oxide synthase, brain: NOS1 (142064669); nitric-oxide synthase, inducible: NOS2 (142066030); nitric-oxide synthase, endothelial: NOS3 (142052289).
L-Arginine <=> Agmatine. L-Arginine <=> Agmatine + CO2 (R00566, EC 4.1.1.19). Catalysed by arginine decarboxylase: AZIN2 (142066886).
Propanoyl-CoA <=> (S)-Methylmalonyl-CoA. ATP + Propanoyl-CoA + HCO3- <=> ADP + Orthophosphate + (S)-Methylmalonyl-CoA (R01859, EC 6.4.1.3). Catalysed by propionyl-CoA carboxylase alpha subunit: PCCA (142056001); propionyl-CoA carboxylase beta subunit: PCCB (142059996).
Isocitrate <=> 2-Oxoglutarate. Isocitrate + NAD+ <=> 2-Oxoglutarate + CO2 + NADH + H+ (R00709, EC 1.1.1.41). Catalysed by isocitrate dehydrogenase (NAD+): IDH3G (142049204), IDH3B (142056829), IDH3A (142060209).
Isocitrate <=> Oxalosuccinate. Isocitrate + NADP+ <=> Oxalosuccinate + NADPH + H+ (R01899, EC 1.1.1.42). Catalysed by isocitrate dehydrogenase: IDH1 (142057514), IDH2 (142060548).
Oxalosuccinate <=> 2-Oxoglutarate. Oxalosuccinate <=> 2-Oxoglutarate + CO2 (R00268, EC 1.1.1.42). Catalysed by isocitrate dehydrogenase: IDH1, IDH2.
(S)-Malate <=> Fumarate. (S)-Malate <=> Fumarate + H2O (R01082, EC 4.2.1.2). Catalysed by fumarate hydratase, class II: FH (142053176).
D-Glucose 1-phosphate <=> alpha-D-Glucose 6-phosphate (R00959, EC 5.4.2.2). Catalysed by phosphoglucomutase: PGM1 (142059082); phosphoglucomutase / phosphopentomutase: PGM2 (142056591).
alpha-D-Glucose 6-phosphate <=> beta-D-Glucose 6-phosphate (R02739, EC 5.3.1.9). Catalysed by glucose-6-phosphate isomerase: GPI (142060974).
beta-D-Glucose 6-phosphate <=> D-Glucono-1,5-lactone 6-phosphate. beta-D-Glucose 6-phosphate + NADP+ <=> D-Glucono-1,5-lactone 6-phosphate + NADPH + H+ (R02736, EC 1.1.1.363, 1.1.1.49). Catalysed by hexose-6-phosphate dehydrogenase: H6PD (142066639).
D-Glucono-1,5-lactone 6-phosphate <=> 6-Phospho-D-gluconate. D-Glucono-1,5-lactone 6-phosphate + H2O <=> 6-Phospho-D-gluconate (R02035, EC 3.1.1.31). Catalysed by 6-phosphogluconolactonase: PGLS (142048898); hexose-6-phosphate dehydrogenase: H6PD.
6-Phospho-D-gluconate <=> D-Ribulose 5-phosphate. 6-Phospho-D-gluconate + NADP+ <=> D-Ribulose 5-phosphate + CO2 + NADPH + H+ (R01528, EC 1.1.1.44). Catalysed by 6-phosphogluconate dehydrogenase: PGD (142066658).
6-Phospho-D-gluconate <=> D-Ribulose 5-phosphate. 6-Phospho-D-gluconate + NAD+ <=> D-Ribulose 5-phosphate + CO2 + NADH + H+ (R10221, EC 1.1.1.343). Catalysed by 6-phosphogluconate dehydrogenase: PGD.
alpha-D-Glucose 6-phosphate <=> beta-D-Fructose 6-phosphate (R02740, EC 5.3.1.9). Catalysed by glucose-6-phosphate isomerase: GPI.
alpha-D-Glucose 6-phosphate <=> D-Fructose 6-phosphate (R13199, EC 5.3.1.9). Catalysed by glucose-6-phosphate isomerase: GPI.
D-Glucose 1-phosphate <=> D-Glucose 6-phosphate (R08639, EC 5.4.2.2). Catalysed by phosphoglucomutase: PGM1.
D-Glucose 6-phosphate <=> D-Glucose. ATP + D-Glucose <=> ADP + D-Glucose 6-phosphate (R00299, EC 2.7.1.1, 2.7.1.2). Catalysed by hexokinase: 142064593; glucokinase: GCK (142068164).
D-Glucono-1,5-lactone <=> D-Gluconic acid. D-Glucono-1,5-lactone + H2O <=> D-Gluconic acid (R01519, EC 3.1.1.17). Catalysed by gluconolactonase: 142052109, RGN (142057657).
D-Gluconic acid <=> 6-Phospho-D-gluconate. ATP + D-Gluconic acid <=> ADP + 6-Phospho-D-gluconate (R01737, EC 2.7.1.12). Catalysed by gluconokinase: IDNK (142050180).
D-Glucose 6-phosphate <=> D-Glucose. D-Glucose 6-phosphate + H2O <=> D-Glucose + Orthophosphate (R00303, EC 3.1.3.9). Catalysed by glucose-6-phosphatase: G6PC2 (142057417), G6PC3 (142068027), G6PC1 (142068080).
D-Glucose 6-phosphate <=> D-Fructose 6-phosphate (R00771, EC 5.3.1.9). Catalysed by glucose-6-phosphate isomerase: GPI.
D-Glucose 6-phosphate <=> 1D-myo-Inositol 3-phosphate (R07324, EC 5.5.1.4). Catalysed by myo-inositol-1-phosphate synthase: ISYNA1 (142049285).
1D-myo-Inositol 3-phosphate <=> myo-Inositol. 1D-myo-Inositol 3-phosphate + H2O <=> myo-Inositol + Orthophosphate (R01187, EC 3.1.3.25). Catalysed by myo-inositol-1(or 4)-monophosphatase: IMPA2 (142053283), IMPA1 (142053524).
Starch <=> D-Glucose 1-phosphate. Starch + Orthophosphate <=> Amylose + D-Glucose 1-phosphate (R02111, EC 2.4.1.1). Catalysed by glycogen phosphorylase: PYGB (142055090), PYGL (142062212); glycogen debranching enzyme: AGL (142059392).
Starch <=> Maltose + Dextrin. Starch <=> Dextrin + Maltose (R02112, EC 3.2.1.1). Catalysed by alpha-amylase: 142059425.
Maltodextrin <=> Maltose. Maltodextrin + H2O <=> Maltose (R11262, EC 3.2.1.1). Catalysed by alpha-amylase: 142059425.
Succinate <=> Succinyl-CoA. GTP + Succinate + CoA <=> GDP + Orthophosphate + Succinyl-CoA (R00432, EC 6.2.1.4). Catalysed by succinyl-CoA synthetase alpha subunit: SUCLG1 (142056770); succinyl-CoA synthetase beta subunit: SUCLA2 (142054420), SUCLG2 (142058486).
Succinate <=> Succinyl-CoA. ITP + Succinate + CoA <=> IDP + Orthophosphate + Succinyl-CoA (R00727, EC 6.2.1.4). Catalysed by succinyl-CoA synthetase alpha subunit: SUCLG1; succinyl-CoA synthetase beta subunit: SUCLA2, SUCLG2.
Succinate <=> Fumarate. Quinone + Succinate <=> Hydroquinone + Fumarate (R02164, EC 1.3.5.1). Catalysed by succinate dehydrogenase (ubiquinone) iron-sulfur subunit: SDHB (142066374); succinate dehydrogenase (ubiquinone) cytochrome b560 subunit: SDHC (142048162).
L-Threonine <=> Glycine. L-Threonine <=> Glycine + Acetaldehyde (R00751, EC 4.1.2.48). Catalysed by threonine aldolase: 142065214.
L-Threonine <=> 2-Oxobutanoate. L-Threonine <=> 2-Oxobutanoate + Ammonia (R00996, EC 4.3.1.19). Catalysed by threonine dehydratase: 142064384; L-serine/L-threonine ammonia-lyase: SDSL.
Aminofructose 6-phosphate <=> Iminoerythrose 4-phosphate. Aminofructose 6-phosphate + D-Ribose 5-phosphate <=> Iminoerythrose 4-phosphate + Sedoheptulose 7-phosphate (R06590, EC 2.2.1.1). Catalysed by transketolase: TKT.
Cadaverine <=> 5-Aminopentanal. Cadaverine + H2O + Oxygen <=> 5-Aminopentanal + Ammonia + Hydrogen peroxide (R06740, EC 1.4.3.21). Catalysed by primary-amine oxidase: 142068075.
AMP <=> ADP. ADP + H2O <=> AMP + Orthophosphate (R00122, EC 3.6.1.5). Catalysed by apyrase: ENTPD3, ENTPD1, 142065566, ENTPD8.
AMP <=> ADP. ATP + AMP <=> 2 ADP (R00127, EC 2.7.4.3). Catalysed by adenylate kinase: AK6 (142049973).
IMP <=> 1-(5'-Phosphoribosyl)-5-formamido-4-imidazolecarboxamide. IMP + H2O <=> 1-(5'-Phosphoribosyl)-5-formamido-4-imidazolecarboxamide (R01127, EC 3.5.4.10). Catalysed by phosphoribosylaminoimidazolecarboxamide formyltransferase / IMP cyclohydrolase: ATIC (142057658).
Xanthosine 5'-phosphate <=> Xanthine. Xanthosine 5'-phosphate + Diphosphate <=> Xanthine + 5-Phospho-alpha-D-ribose 1-diphosphate (R02142, EC 2.4.2.8). Catalysed by hypoxanthine phosphoribosyltransferase: 142060735, HPRT1 (142063267).
Xanthosine 5'-phosphate <=> Xanthosine. Xanthosine 5'-phosphate + H2O <=> Xanthosine + Orthophosphate (R02719, EC 3.1.3.5). Catalysed by 5'-nucleotidase: 142048078, NT5C1B (142054331), 142057799, NT5M (142062433), NT5C2 (142063891), NT5C (142065303), NT5C1A (142066784); 5'-nucleotidase: NT5E (142054527).
AMP <=> ADP. Nucleoside triphosphate + AMP <=> NDP + ADP (R00333, EC 2.7.4.10). Catalysed by nucleoside-triphosphate--adenylate kinase: AK3 (142050092).
L-Asparagine <=> L-Aspartate. L-Asparagine + H2O <=> L-Aspartate + Ammonia (R00485, EC 3.5.1.1). Catalysed by L-asparaginase / beta-aspartyl-peptidase: ASRGL1 (142054471).
L-Asparagine <=> L-Aspartate. ATP + L-Aspartate + L-Glutamine + H2O <=> AMP + Diphosphate + L-Asparagine + L-Glutamate (R00578, EC 6.3.5.4). Catalysed by asparagine synthase (glutamine-hydrolysing): ASNS (142052586).
N-Acetylornithine <=> L-Ornithine. N-Acetylornithine + H2O <=> Acetate + L-Ornithine (R00669, EC 3.5.1.14). Catalysed by aminoacylase: ACY1 (142058679).
(S)-Lactate <=> Pyruvate. (S)-Lactate + NAD+ <=> Pyruvate + NADH + H+ (R00703, EC 1.1.1.27). Catalysed by L-lactate dehydrogenase: 142057836, LDHB (142066467).
Ethanol <=> Acetaldehyde. Ethanol + NADP+ <=> Acetaldehyde + NADPH + H+ (R00746, EC 1.1.1.2). Catalysed by alcohol dehydrogenase (NADP+): AKR1A1 (142059215).
Ethanol <=> Acetaldehyde. Ethanol + NAD+ <=> Acetaldehyde + NADH + H+ (R00754, EC 1.1.1.1). Catalysed by S-(hydroxymethyl)glutathione dehydrogenase / alcohol dehydrogenase: 142056282.
5-Phosphoribosylamine <=> 5-Phospho-alpha-D-ribose 1-diphosphate. 5-Phosphoribosylamine + Diphosphate + L-Glutamate <=> L-Glutamine + 5-Phospho-alpha-D-ribose 1-diphosphate + H2O (R01072, EC 2.4.2.14). Catalysed by amidophosphoribosyltransferase: PPAT (142056511).
L-Leucine <=> 4-Methyl-2-oxopentanoate. L-Leucine + 2-Oxoglutarate <=> 4-Methyl-2-oxopentanoate + L-Glutamate (R01090, EC 2.6.1.42). Catalysed by branched-chain amino acid aminotransferase: 142051136, BCAT1.
Butanoyl-CoA <=> Crotonoyl-CoA. Butanoyl-CoA + FAD <=> FADH2 + Crotonoyl-CoA (R01175, EC 1.3.3.6, 1.3.8.1, 1.3.8.7). Catalysed by acyl-CoA oxidase: ACOX3, ACOX1; butyryl-CoA dehydrogenase: ACADS (142064926); acyl-CoA dehydrogenase: ACADM (142059033); short-chain 2-methylacyl-CoA dehydrogenase: ACADSB (142063581).
alpha-D-Glucose <=> beta-D-Glucose (R01602, EC 5.1.3.3). Catalysed by aldose 1-epimerase: GALM (142055052).
beta-D-Glucose <=> beta-D-Glucose 6-phosphate. ATP + beta-D-Glucose <=> ADP + beta-D-Glucose 6-phosphate (R01600, EC 2.7.1.1, 2.7.1.2). Catalysed by hexokinase: 142064593; glucokinase: GCK.
beta-D-Glucose <=> beta-D-Glucose 6-phosphate. beta-D-Glucose + ADP <=> beta-D-Glucose 6-phosphate + AMP (R09086, EC 2.7.1.147). Catalysed by ADP-dependent glucokinase: ADPGK (142060133).
alpha-D-Glucose <=> alpha-D-Glucose 6-phosphate. ATP + alpha-D-Glucose <=> ADP + alpha-D-Glucose 6-phosphate (R01786, EC 2.7.1.1, 2.7.1.2). Catalysed by hexokinase: 142064593; glucokinase: GCK.
(S)-3-Hydroxybutanoyl-CoA <=> Acetoacetyl-CoA. (S)-3-Hydroxybutanoyl-CoA + NAD+ <=> Acetoacetyl-CoA + NADH + H+ (R01975, EC 1.1.1.35). Catalysed by 3-hydroxyacyl-CoA dehydrogenase: HADH (142056230); enoyl-CoA hydratase / 3-hydroxyacyl-CoA dehydrogenase / 3,2-trans-enoyl-CoA isomerase: EHHADH (142060003).
2-Hexaprenyl-3-methyl-5-hydroxy-6-methoxy-1,4-benzoquinone <=> Ubiquinone-6. 2-Hexaprenyl-3-methyl-5-hydroxy-6-methoxy-1,4-benzoquinone + S-Adenosyl-L-methionine <=> Ubiquinone-6 + S-Adenosyl-L-homocysteine (R02175, EC 2.1.1.64). Catalysed by polyprenyldihydroxybenzoate methyltransferase / 3-demethylubiquinol 3-O-methyltransferase: COQ3.
Bilirubin <=> Bilirubin beta-diglucuronide. 2 UDP-glucuronate + Bilirubin <=> 2 UDP + Bilirubin beta-diglucuronide (R02389, EC 2.4.1.17). Catalysed by glucuronosyltransferase: 142057683.
Bilirubin beta-diglucuronide <=> D-Urobilinogen. Bilirubin beta-diglucuronide + 2 H2O + 3 Reduced acceptor <=> D-Urobilinogen + 2 D-Glucuronate + 3 Acceptor (R04979, EC 3.2.1.31). Catalysed by beta-glucuronidase: GUSB (142066000).
Bilirubin <=> Biliverdin. Bilirubin + NAD+ <=> Biliverdin + NADH + H+ (R02391, EC 1.3.1.24). Catalysed by biliverdin reductase: BLVRA (142052905).
Bilirubin <=> Biliverdin. Bilirubin + NADP+ <=> Biliverdin + NADPH + H+ (R02393, EC 1.3.1.24). Catalysed by biliverdin reductase: BLVRA.
Prunasin <=> Mandelonitrile. Prunasin + H2O <=> Mandelonitrile + D-Glucose (R02558, EC 3.2.1.21). Catalysed by beta-glucosidase: 142066782; beta-glucosidase: 142056987.
Long-chain acyl-CoA <=> Long-chain fatty acid. Long-chain acyl-CoA + H2O <=> Long-chain fatty acid + CoA (R09450, EC 3.1.2.2). Catalysed by acyl-coenzyme A thioesterase THEM4: 142048191; acyl-coenzyme A thioesterase 7: ACOT7 (142066663).
Long-chain acyl-CoA <=> Long-chain alcohol. Long-chain acyl-CoA + 2 NADPH + 2 H+ <=> Long-chain alcohol + 2 NADP+ + CoA (R10104, EC 1.2.1.84). Catalysed by alcohol-forming fatty acyl-CoA reductase: FAR1 (142057923), FAR2 (142065466).
Prunasin <=> Amygdalin. Prunasin + D-Glucose <=> Amygdalin + H2O (R02985, EC 3.2.1.21). Catalysed by beta-glucosidase: 142066782; beta-glucosidase: 142056987.
(S)-3-Hydroxybutanoyl-CoA <=> Crotonoyl-CoA. (S)-3-Hydroxybutanoyl-CoA <=> Crotonoyl-CoA + H2O (R03026, EC 4.2.1.17). Catalysed by enoyl-CoA hydratase: ECHS1 (142064572); enoyl-CoA hydratase / 3-hydroxyacyl-CoA dehydrogenase / 3,2-trans-enoyl-CoA isomerase: EHHADH; enoyl-CoA hydratase / long-chain 3-hydroxyacyl-CoA dehydrogenase: HADHA (142054178).
(S)-2-Methylbutanoyl-CoA <=> 2-Methylbut-2-enoyl-CoA. (S)-2-Methylbutanoyl-CoA + Acceptor <=> 2-Methylbut-2-enoyl-CoA + Reduced acceptor (R03172, EC 1.3.8.1, 1.3.8.5, 1.3.8.7). Catalysed by butyryl-CoA dehydrogenase: ACADS; acyl-CoA dehydrogenase: ACADM; short-chain 2-methylacyl-CoA dehydrogenase: ACADSB.
Links (S)-2-Methylbutanoyl-CoA and CoA. (S)-2-Methylbutanoyl-CoA + Enzyme N6-(dihydrolipoyl)lysine <=> CoA + [Dihydrolipoyllysine-residue (2-methylpropanoyl)transferase] S-(2-methylbutanoyl)dihydrolipoyllysine (R03174, EC 2.3.1.168). Catalysed by 2-oxoisovalerate dehydrogenase E2 component (dihydrolipoyl transacylase): DBT (142059401).
Lathosterol <=> 5alpha-Cholest-8-en-3beta-ol (R03353, EC 5.3.3.5). Catalysed by cholestenol Delta-isomerase: EBP.
5-Phosphoribosylamine <=> 5'-Phosphoribosylglycinamide. ATP + 5-Phosphoribosylamine + Glycine <=> ADP + Orthophosphate + 5'-Phosphoribosylglycinamide (R04144, EC 6.3.4.13). Catalysed by phosphoribosylamine--glycine ligase / phosphoribosylglycinamide formyltransferase / phosphoribosylformylglycinamidine cyclo-ligase: GART (142060555), 142060564.
5'-Phosphoribosylglycinamide <=> 5'-Phosphoribosyl-N-formylglycinamide. 10-Formyltetrahydrofolate + 5'-Phosphoribosylglycinamide <=> Tetrahydrofolate + 5'-Phosphoribosyl-N-formylglycinamide (R04325, EC 2.1.2.2). Catalysed by phosphoribosylamine--glycine ligase / phosphoribosylglycinamide formyltransferase / phosphoribosylformylglycinamidine cyclo-ligase: GART, 142060564.
2-(Formamido)-N1-(5'-phosphoribosyl)acetamidine <=> Aminoimidazole ribotide. ATP + 2-(Formamido)-N1-(5'-phosphoribosyl)acetamidine <=> ADP + Orthophosphate + Aminoimidazole ribotide (R04208, EC 6.3.3.1). Catalysed by phosphoribosylamine--glycine ligase / phosphoribosylglycinamide formyltransferase / phosphoribosylformylglycinamidine cyclo-ligase: GART, 142060564.
1-(5-Phospho-D-ribosyl)-5-amino-4-imidazolecarboxylate <=> Aminoimidazole ribotide. 1-(5-Phospho-D-ribosyl)-5-amino-4-imidazolecarboxylate <=> Aminoimidazole ribotide + CO2 (R04209, EC 4.1.1.21). Catalysed by phosphoribosylaminoimidazole carboxylase / phosphoribosylaminoimidazole-succinocarboxamide synthase: 142056510.
1-(5-Phospho-D-ribosyl)-5-amino-4-imidazolecarboxylate <=> 1-(5'-Phosphoribosyl)-5-amino-4-(N-succinocarboxamide)-imidazole. ATP + 1-(5-Phospho-D-ribosyl)-5-amino-4-imidazolecarboxylate + L-Aspartate <=> ADP + Orthophosphate + 1-(5'-Phosphoribosyl)-5-amino-4-(N-succinocarboxamide)-imidazole (R04591, EC 6.3.2.6). Catalysed by phosphoribosylaminoimidazole carboxylase / phosphoribosylaminoimidazole-succinocarboxamide synthase: 142056510.
1-(5'-Phosphoribosyl)-5-amino-4-(N-succinocarboxamide)-imidazole <=> 1-(5'-Phosphoribosyl)-5-amino-4-imidazolecarboxamide. 1-(5'-Phosphoribosyl)-5-amino-4-(N-succinocarboxamide)-imidazole <=> Fumarate + 1-(5'-Phosphoribosyl)-5-amino-4-imidazolecarboxamide (R04559, EC 4.3.2.2). Catalysed by adenylosuccinate lyase: ADSL (142049851).
1-(5'-Phosphoribosyl)-5-amino-4-imidazolecarboxamide <=> 1-(5'-Phosphoribosyl)-5-formamido-4-imidazolecarboxamide. 10-Formyltetrahydrofolate + 1-(5'-Phosphoribosyl)-5-amino-4-imidazolecarboxamide <=> Tetrahydrofolate + 1-(5'-Phosphoribosyl)-5-formamido-4-imidazolecarboxamide (R04560, EC 2.1.2.3). Catalysed by phosphoribosylaminoimidazolecarboxamide formyltransferase / IMP cyclohydrolase: ATIC.
(2S,3S)-3-Hydroxy-2-methylbutanoyl-CoA <=> 2-Methylacetoacetyl-CoA. (2S,3S)-3-Hydroxy-2-methylbutanoyl-CoA + NAD+ <=> 2-Methylacetoacetyl-CoA + NADH + H+ (R04203, EC 1.1.1.178, 1.1.1.35). Catalysed by 3-hydroxyacyl-CoA dehydrogenase: HADH; enoyl-CoA hydratase / 3-hydroxyacyl-CoA dehydrogenase / 3,2-trans-enoyl-CoA isomerase: EHHADH; 3-hydroxyacyl-CoA dehydrogenase / 3-hydroxy-2-methylbutyryl-CoA dehydrogenase: HSD17B10 (142051324).
(2S,3S)-3-Hydroxy-2-methylbutanoyl-CoA <=> 2-Methylbut-2-enoyl-CoA. (2S,3S)-3-Hydroxy-2-methylbutanoyl-CoA <=> 2-Methylbut-2-enoyl-CoA + H2O (R04204, EC 4.2.1.17). Catalysed by enoyl-CoA hydratase: ECHS1; enoyl-CoA hydratase / 3-hydroxyacyl-CoA dehydrogenase / 3,2-trans-enoyl-CoA isomerase: EHHADH; enoyl-CoA hydratase / long-chain 3-hydroxyacyl-CoA dehydrogenase: HADHA.
Lathosterol <=> 7-Dehydrocholesterol. Lathosterol + 2 Ferrocytochrome b5 + Oxygen + 2 H+ <=> 7-Dehydrocholesterol + 2 Ferricytochrome b5 + 2 H2O (R07215, EC 1.14.19.20). Catalysed by Delta7-sterol 5-desaturase: SC5D.
1,7-Dimethylxanthine <=> 1,7-Dimethyluric acid. 1,7-Dimethylxanthine + Oxygen + H2O <=> 1,7-Dimethyluric acid + Hydrogen peroxide (R07977, EC 1.17.3.2). Catalysed by xanthine dehydrogenase/oxidase: XDH (142055154).
alpha-D-Glucose <=> alpha-D-Glucose 6-phosphate. alpha-D-Glucose + ADP <=> alpha-D-Glucose 6-phosphate + AMP (R09085, EC 2.7.1.147). Catalysed by ADP-dependent glucokinase: ADPGK.
Very-long-chain (3R)-3-hydroxyacyl-CoA <=> Very-long-chain 3-oxoacyl-CoA. Very-long-chain (3R)-3-hydroxyacyl-CoA + NADP+ <=> Very-long-chain 3-oxoacyl-CoA + NADPH + H+ (R10826, EC 1.1.1.330). Catalysed by 17beta-estradiol 17-dehydrogenase / very-long-chain 3-oxoacyl-CoA reductase: HSD17B12 (142057725).
Very-long-chain (3R)-3-hydroxyacyl-CoA <=> Very-long-chain trans-2,3-dehydroacyl-CoA. Very-long-chain (3R)-3-hydroxyacyl-CoA <=> Very-long-chain trans-2,3-dehydroacyl-CoA + H2O (R10827, EC 4.2.1.134). Catalysed by very-long-chain (3R)-3-hydroxyacyl-CoA dehydratase: HACD4 (142050539), HACD1 (142052510), HACD2 (142057289), HACD3 (142060485).
Very-long-chain trans-2,3-dehydroacyl-CoA <=> Very-long-chain acyl-CoA. Very-long-chain acyl-CoA + NADP+ <=> Very-long-chain trans-2,3-dehydroacyl-CoA + NADPH + H+ (R10828, EC 1.3.1.93). Catalysed by very-long-chain enoyl-CoA reductase: TECR (142059373).
UDP-glucose <=> D-Glucose 1-phosphate. UDP-glucose + H2O <=> UMP + D-Glucose 1-phosphate (R00287, EC 3.6.1.9). Catalysed by ectonucleotide pyrophosphatase/phosphodiesterase family member 1/3: ENPP1 (142054727), ENPP3 (142054728).
UDP-glucose <=> D-Glucose 1-phosphate. UTP + D-Glucose 1-phosphate <=> Diphosphate + UDP-glucose (R00289, EC 2.7.7.9). Catalysed by UTP--glucose-1-phosphate uridylyltransferase: UGP2 (142055018).
UDP-glucose <=> Amylose. UDP-glucose + Amylose <=> UDP + Amylose (R00292, EC 2.4.1.11). Catalysed by glycogen synthase: GYS2 (142066453).
D-Fructose <=> D-Fructose 6-phosphate. ATP + D-Fructose <=> ADP + D-Fructose 6-phosphate (R00760, EC 2.7.1.1). Catalysed by hexokinase: 142064593.
Sucrose <=> D-Fructose. Sucrose + H2O <=> D-Fructose + D-Glucose (R00801, EC 3.2.1.20). Catalysed by alpha-glucosidase: 142056844; lysosomal alpha-glucosidase: 142062488, GAA (142065472); neutral alpha-glucosidase C: GANC (142062748).
(S)-3-Methyl-2-oxopentanoic acid + Enzyme N6-(lipoyl)lysine <=> [Dihydrolipoyllysine-residue (2-methylpropanoyl)transferase] S-(2-methylbutanoyl)dihydrolipoyllysine + CO2 (R04225, EC 1.2.4.4). Catalysed by 2-oxoisovalerate dehydrogenase E1 component subunit beta: BCKDHB (142054503).
Episterol + 2 Ferrocytochrome b5 + Oxygen + 2 H+ <=> 5,7,24(28)-Ergostatrienol + 2 Ferricytochrome b5 + 2 H2O (R07505). Catalysed by Delta7-sterol 5-desaturase: SC5D.
Enzyme N6-(dihydrolipoyl)lysine + NAD+ <=> Enzyme N6-(lipoyl)lysine + NADH + H+ (R07618, EC 1.8.1.4). Catalysed by dihydrolipoyl dehydrogenase: DLD.

[Other genes on the map]
BPNT2 (142053425): Golgi-resident PAP phosphatase [K15759; EC 3.1.3.7]

This pathway is Biosynthesis of secondary metabolites - Phalacrocorax aristotelis (European shag).
KEGG pathway parx01110

[Modules complete in this genome]
C10-C20 isoprenoid biosynthesis, non-plant eukaryotes (M00367)
C5 isoprenoid biosynthesis, mevalonate pathway (M00095)
Heme biosynthesis, animals and fungi, glycine => heme (M00868)
